Toluene degradation - Alteromonas mediterranea UM4b
KEGG pathway amad00623
Organism: Alteromonas mediterranea UM4b (Prokaryotes > Bacteria > other Gammaproteobacteria > Alteromonas)
Projected from a reference pathway through KEGG orthologs, so not all of it need apply to this organism.
Class: Metabolism > Xenobiotics biodegradation and metabolism

Reactions:
- 4-Cresol => 4-Hydroxybenzaldehyde. 4-Cresol + 4 Oxidized azurin + H2O <=> 4-Hydroxybenzaldehyde + 4 Reduced azurin + 4 H+ (R02675, EC 1.17.9.1). Catalysed by 4-cresol dehydrogenase (hydroxylating) flavoprotein subunit: I636_13600.
- 2,4-Dimethylphenol => 4-Hydroxy-3-methylbenzaldehyde. 2,4-Dimethylphenol + 4 Oxidized azurin + H2O <=> 4-Hydroxy-3-methylbenzaldehyde + 4 Reduced azurin + 4 H+ (R11194, EC 1.17.9.1). Catalysed by 4-cresol dehydrogenase (hydroxylating) flavoprotein subunit: I636_13600.
